Glycerolipid metabolism in Lachnoclostridium phytofermentans 2 (metagenomic species pangenome msp_0115c)
Subsystem of Gut microbiome atlas model msp_0115c, a genome-scale metabolic model of Lachnoclostridium phytofermentans 2 (metagenomic species pangenome msp_0115c). It holds 16 reactions.
The model file names no subsystems; reactions are grouped by the subsystem or pathway that their identifiers have in BiGG, VMH, KEGG or MetaCyc, so a group may be only a fragment of its pathway.

1. ATP:glycerone phosphotransferase (rxn00744), EC 2.7.1.29
   ATP + Glycerone -> ADP + Glycerone-phosphate  (cytosol)

2. Glycerol:NAD+ oxidoreductase (rxn00762), EC 1.1.1.6
   NADH + H+ + Glycerone -> NAD + Glycerol  (cytosol)

3. ATP:glycerol 3-phosphotransferase (rxn00615), EC 2.7.1.30
   ATP + Glycerol -> ADP + Glycerol-3-phosphate  (cytosol)

4. acyl-CoA:sn-glycerol-3-phosphate 1-O-acyltransferase (rxn05901), EC 2.3.1.15
   Glycerol-3-phosphate + Acyl-CoA -> CoA + 1-Acyl-sn-glycerol 3-phosphate  (cytosol)

5. 1-acylglycerol-3-phosphate O-acyltransferase (rxn06140), EC 2.3.1.51
   1-Acyl-sn-glycerol 3-phosphate + Acyl-CoA -> CoA + 1,2-diacyl-sn-glycerol 3-phosphate  (cytosol)

6. Glycerol:NAD+ oxidoreductase (rxn00763), EC 1.1.1.1, 1.1.1.2, 1.1.1.21, 1.1.1.72
   NADH + H+ + D-Glyceraldehyde -> NAD + Glycerol  (cytosol)

7. Glycerol:NADP+ oxidoreductase (rxn00765), EC 1.1.1.1, 1.1.1.2, 1.1.1.21, 1.1.1.72
   NADPH + H+ + D-Glyceraldehyde -> NADP + Glycerol  (cytosol)

8. D-Glyceraldehyde:NAD+ oxidoreductase (rxn01286), EC 1.2.1.3
   H2O + NAD + D-Glyceraldehyde -> NADH + 2 H+ + Glycerate  (cytosol)

9. propane-1,3-diol:NAD+ 1-oxidoreductase (rxn02235), EC 1.1.1.202
   NADH + H+ + 3-Hydroxypropanal -> NAD + 1,3-Propanediol  (cytosol)

10. Digalactosyl-diacylglycerol galactohydrolase (rxn11609), EC 3.2.1.22
   H2O + DGDG -> Galactose + MGDG  (cytosol)

11. Glycerol-ester acylhydrolase (rxn00983), EC 3.1.1.23, 3.1.1.79
   H2O + Glyceride -> Carboxylic acid + H+ + Glycerol  (cytosol)

12. ATP:1,2-diacylglycerol 3-phosphotransferase (rxn06139), EC 2.7.1.107
   ATP + 1,2-Diacyl-sn-glycerol -> ADP + 1,2-diacyl-sn-glycerol 3-phosphate  (cytosol)

13. 1,2-Diacyl-sn-glycerol acylhydrolase (rxn06217), EC 3.1.1.3, 3.1.1.79
   H2O + 1,2-Diacyl-sn-glycerol -> Carboxylic acid + H+ + Glyceride  (cytosol)

14. UDPglucose:1,2-diacylglycerol 3-D-glucosyltransferase (rxn06219), EC 2.4.1.157
   UDP-glucose + 1,2-Diacyl-sn-glycerol <-> UDP + Glcbeta1->3acyl2Gro  (cytosol)

15. Diglucosyl diacylglycerol synthase (rxn06671), EC 2.4.1.-
   UDP-glucose + Glcbeta1->3acyl2Gro <-> UDP + Diglucosyl-diacylglycerol  (cytosol)

16. Phosphatidylglycerol:membrane-derived-oligosaccharide-D-glucose (rxn06850), EC 2.7.8.20
   Phosphatidylglycerol + Diglucosyl-diacylglycerol <-> 1,2-Diacyl-sn-glycerol + Glycerophosphoglycoglycerolipid  (cytosol)